Path2Models BMID000000141170: Aflatoxin biosynthesis
Organism: Vibrio parahaemolyticus serotype O3:K6 (strain RIMD 2210633)
1 reaction and 4 genes.
The model assigns no subsystems; reactions are grouped by the KEGG pathway of their KEGG reaction, so a group may be only a fragment of its pathway. Arrows are two-way because the pipeline did not curate directions.

1. Acetyl-CoA:carbon-dioxide ligase (ADP-forming) (MNXR358_i), EC 6.4.1.2
   H(+) + malonyl-CoA(5-) + ADP + phosphate ⇌ acetyl-CoA(4-) + ATP + bicarbonate  (intracellular)
   Genes: accD or accA or accB or accC or accD
   KEGG R00742